One subsystem of Bradyrhizobium_japonicum_USDA_110_SEED_model (yw595/SEED), a genome-scale metabolic model of Bradyrhizobium diazoefficiens USDA 110: 8 reactions and 19 genes.

1. Hexanoyl-CoA:acetyl-CoA C-acyltransferase, EC 2.3.1.16
   Acetyl-CoA + Hexanoyl-CoA ⇌ CoA + 3-Oxooctanoyl-CoA  (cytosol)
   Genes: (peg.1159) or (peg.226) or (peg.2427) or (peg.6176) or (peg.7400) or (peg.7806) or (peg.7819)

2. Lauroyl-CoA:acetyl-CoA C-acyltransferase, EC 2.3.1.16
   Acetyl-CoA + Lauroyl-CoA ⇌ CoA + 3-Oxotetradecanoyl-CoA  (cytosol)
   Genes: (peg.1159) or (peg.226) or (peg.2427) or (peg.6176) or (peg.7400) or (peg.7806) or (peg.7819)

3. Palmitate:CoA ligase (AMP-forming), EC 6.2.1.3
   ATP + CoA + H+ + Palmitate → PPi + AMP + Palmitoyl-CoA  (cytosol)
   Genes: (peg.1319) or (peg.1329) or (peg.2948) or (peg.3402) or (peg.3433) or (peg.4711) or (peg.509) or (peg.5963) or (peg.7820) or (peg.980)

4. myristoyl-CoA:acetylCoA C-myristoyltransferase, EC 2.3.1.16
   Acetyl-CoA + Myristoyl-CoA ⇌ CoA + 3-Oxopalmitoyl-CoA  (cytosol)
   Genes: (peg.1159) or (peg.226) or (peg.2427) or (peg.6176) or (peg.7400) or (peg.7806) or (peg.7819)

5. Acetyl-CoA:acetyl-CoA C-acetyltransferase, EC 2.3.1.9
   Acetyl-CoA + Butyryl-CoA ⇌ CoA + 3-Oxohexanoyl-CoA  (cytosol)
   Genes: (peg.1159) or (peg.226) or (peg.2427) or (peg.3724) or (peg.3949) or (peg.6176) or (peg.7400) or (peg.7806) or (peg.7819)

6. Decanoyl-CoA:acetyl-CoA C-acyltransferase, EC 2.3.1.16
   Acetyl-CoA + Decanoyl-CoA ⇌ CoA + 3-Oxododecanoyl-CoA  (cytosol)
   Genes: (peg.1159) or (peg.226) or (peg.2427) or (peg.6176) or (peg.7400) or (peg.7806) or (peg.7819)

7. Acetyl-CoA:acetyl-CoA C-acetyltransferase, EC 2.3.1.9
   2 Acetyl-CoA ⇌ CoA + Acetoacetyl-CoA  (cytosol)
   Genes: (peg.1159) or (peg.226) or (peg.2427) or (peg.3724) or (peg.3949) or (peg.6176) or (peg.7400) or (peg.7806) or (peg.7819)

8. Octanoyl-CoA:acetyl-CoA C-acyltransferase, EC 2.3.1.16
   Acetyl-CoA + Octanoyl-CoA ⇌ CoA + 3-Oxodecanoyl-CoA  (cytosol)
   Genes: (peg.1159) or (peg.226) or (peg.2427) or (peg.6176) or (peg.7400) or (peg.7806) or (peg.7819)

Subsystem: n-Phenylalkanoic acid degradation